AGORA 1.03 Bacteroides pyogenes DSM20611: Glutamate metabolism
Organism: Bacteroides pyogenes DSM20611
8 reactions and 8 genes.

reaction | equation | compartment | EC | gene rule | PMID
glutamate racemase | D-Glutamate <=> L-glutamate(1-) | cytosol | 5.1.1.3 | g.207059.CDS.2876 | -
Glutamine Synthetase | ATP + L-glutamate(1-) + Ammonium => ADP + L-glutamine + proton + hydrogenphosphate | cytosol | 6.3.1.2 | g.207059.CDS.2492 | -
glutaminase | L-glutamine + Water => L-glutamate(1-) + Ammonium | cytosol | 1.4.1.13, 1.4.7.1, 3.5.1.2 | g.207059.CDS.2991 or g.207059.CDS.516 | -
glutamate dehydrogenase (NAD) | L-glutamate(1-) + Water + Nicotinamide adenine dinucleotide => 2-Oxoglutarate + proton + Nicotinamide adenine dinucleotide - reduced + Ammonium | cytosol | 1.4.1.2, 1.4.1.3, 1.4.1.4 | g.207059.CDS.1297 or g.207059.CDS.1142 | -
glutamate dehydrogenase (NADP) | L-glutamate(1-) + Water + Nicotinamide adenine dinucleotide phosphate <=> 2-Oxoglutarate + proton + Nicotinamide adenine dinucleotide phosphate - reduced + Ammonium | cytosol | 1.4.1.13, 1.4.1.3, 1.4.1.4 | g.207059.CDS.1142 | -
L-Glutamate:NADP+ oxidoreductase (transaminating) | 2 L-glutamate(1-) + Nicotinamide adenine dinucleotide phosphate <=> 2-Oxoglutarate + L-glutamine + proton + Nicotinamide adenine dinucleotide phosphate - reduced | cytosol | - | g.207059.CDS.1720 and unknown gene | -
1-pyrroline-5-carboxylate dehydrogenase | 1-Pyrroline-5-carboxylate + 2 Water + Nicotinamide adenine dinucleotide => L-glutamate(1-) + proton + Nicotinamide adenine dinucleotide - reduced | cytosol | 1.2.1.88, 1.5.1.12 | g.207059.CDS.1430 | -
1-pyrroline-5-carboxylate dehydrogenase | L-Glutamate 5-semialdehyde + Water + Nicotinamide adenine dinucleotide => L-glutamate(1-) + 2 proton + Nicotinamide adenine dinucleotide - reduced | cytosol | 1.2.1.88, 1.5.1.12 | g.207059.CDS.1430 | -